One subsystem of bin45.mdl (vicru93/Community-scale-metabolic-modelling-in-AD), a genome-scale metabolic model of an organism or community that the file does not name: 5 reactions and 6 genes.
The model file names no subsystems; reactions are grouped by the subsystem or pathway that their identifiers have in BiGG, VMH, KEGG or MetaCyc, so a group may be only a fragment of its pathway.

1. (3R)-3-Hydroxybutanoyl-CoA hydro-lyase, EC 4.2.1.55
   (R)-3-Hydroxybutanoyl-CoA <-> H2O + Crotonyl-CoA  (cytosol)
   Genes: bin45_IDBA_re-assembly_contigs.fa_assembly.RAST.CDS.370 and bin45_IDBA_re-assembly_contigs.fa_assembly.RAST.CDS.370_mRNA
   KEGG R03027; MetaNetX MNXR107898

2. (R)-Glycerate:NAD+ oxidoreductase, EC 1.1.1.60
   NAD + Glycerate <-> NADH + H+ + Tartronate semialdehyde  (cytosol)
   Genes: bin45_IDBA_re-assembly_contigs.fa_assembly.RAST.CDS.433_mRNA and bin45_IDBA_re-assembly_contigs.fa_assembly.RAST.CDS.433
   Rhea 18848; KEGG R01745; MetaNetX MNXR100682, MNXR141901

3. (R)-Glycerate:NADP+ oxidoreductase, EC 1.1.1.60
   NADP + Glycerate <-> NADPH + H+ + Tartronate semialdehyde  (cytosol)
   Genes: bin45_IDBA_re-assembly_contigs.fa_assembly.RAST.CDS.433_mRNA and bin45_IDBA_re-assembly_contigs.fa_assembly.RAST.CDS.433
   Rhea 18844; KEGG R01747; MetaNetX MNXR141902, MNXR107151

4. aldehyde dehydrogenase (glyoxylate, NAD)
   H2O + NAD + Glyoxalate <-> NADH + 2 H+ + Oxalate  (cytosol)
   Genes: bin45_IDBA_re-assembly_contigs.fa_assembly.RAST.CDS.1009_mRNA and bin45_IDBA_re-assembly_contigs.fa_assembly.RAST.CDS.1009
   MetaNetX MNXR100304

5. 10-Formyltetrahydrofolate amidohydrolase, EC 3.5.1.10
   H2O + 10-Formyltetrahydrofolate -> Formate + H+ + Tetrahydrofolate  (cytosol)
   Rhea 19836, 19834; KEGG R00944; MetaNetX MNXR139017

Genes: bin45_IDBA_re-assembly_contigs.fa_assembly.RAST.CDS.370, bin45_IDBA_re-assembly_contigs.fa_assembly.RAST.CDS.370_mRNA, bin45_IDBA_re-assembly_contigs.fa_assembly.RAST.CDS.433_mRNA, bin45_IDBA_re-assembly_contigs.fa_assembly.RAST.CDS.433, bin45_IDBA_re-assembly_contigs.fa_assembly.RAST.CDS.1009_mRNA, bin45_IDBA_re-assembly_contigs.fa_assembly.RAST.CDS.1009

Subsystem: Glyoxylate and dicarboxylate metabolism